A KEGG organism pathway
Organism: Listeria monocytogenes J1-220 (serotype 4b) (Prokaryotes > Bacteria > Bacilli > Listeria)
Projected from a reference pathway through KEGG orthologs, so not all of it need apply to this organism.
Only part of this genome's gene assignments is listed here.

[Reaction sequence 1]
Step 1: D-Glyceraldehyde 3-phosphate + Pyruvate <=> 1-Deoxy-D-xylulose 5-phosphate. Pyruvate + D-Glyceraldehyde 3-phosphate <=> 1-Deoxy-D-xylulose 5-phosphate + CO2 (R05636, EC 2.2.1.7). Catalysed by 1-deoxy-D-xylulose-5-phosphate synthase: dxs (LM1816_15512).
Step 2: 1-Deoxy-D-xylulose 5-phosphate => 2-C-Methyl-D-erythritol 4-phosphate. 2-C-Methyl-D-erythritol 4-phosphate + NADP+ <=> 1-Deoxy-D-xylulose 5-phosphate + NADPH + H+ (R05688, EC 1.1.1.267). Catalysed by 1-deoxy-D-xylulose-5-phosphate reductoisomerase: LM1816_17800.
Step 3: 2-C-Methyl-D-erythritol 4-phosphate => 4-(Cytidine 5'-diphospho)-2-C-methyl-D-erythritol. 2-C-Methyl-D-erythritol 4-phosphate + CTP <=> 4-(Cytidine 5'-diphospho)-2-C-methyl-D-erythritol + Diphosphate (R05633, EC 2.7.7.60). Catalysed by 2-C-methyl-D-erythritol 4-phosphate cytidylyltransferase: ispD (LM1816_08855).
Step 4: 4-(Cytidine 5'-diphospho)-2-C-methyl-D-erythritol => 2-Phospho-4-(cytidine 5'-diphospho)-2-C-methyl-D-erythritol. 4-(Cytidine 5'-diphospho)-2-C-methyl-D-erythritol + ATP <=> 2-Phospho-4-(cytidine 5'-diphospho)-2-C-methyl-D-erythritol + ADP (R05634, EC 2.7.1.148). Catalysed by 4-diphosphocytidyl-2-C-methyl-D-erythritol kinase: LM1816_04577.
Step 5: 2-Phospho-4-(cytidine 5'-diphospho)-2-C-methyl-D-erythritol => 2-C-Methyl-D-erythritol 2,4-cyclodiphosphate. 2-Phospho-4-(cytidine 5'-diphospho)-2-C-methyl-D-erythritol <=> 2-C-Methyl-D-erythritol 2,4-cyclodiphosphate + CMP (R05637, EC 4.6.1.12). Catalysed by 2-C-methyl-D-erythritol 2,4-cyclodiphosphate synthase: LM1816_08860.
Step 6: 2-C-Methyl-D-erythritol 2,4-cyclodiphosphate => 1-Hydroxy-2-methyl-2-butenyl 4-diphosphate. 2-C-Methyl-D-erythritol 2,4-cyclodiphosphate + 2 Reduced ferredoxin <=> 1-Hydroxy-2-methyl-2-butenyl 4-diphosphate + H2O + 2 Oxidized ferredoxin (R08689, EC 1.17.7.1). Catalysed by (E)-4-hydroxy-3-methylbut-2-enyl-diphosphate synthase: ispG (LM1816_06075). Alternatively: 1-Hydroxy-2-methyl-2-butenyl 4-diphosphate + H2O + Oxidized flavodoxin <=> 2-C-Methyl-D-erythritol 2,4-cyclodiphosphate + Reduced flavodoxin (R10859, EC 1.17.7.3). Catalysed by (E)-4-hydroxy-3-methylbut-2-enyl-diphosphate synthase: ispG.
Step 7: 1-Hydroxy-2-methyl-2-butenyl 4-diphosphate => Isopentenyl diphosphate. 1-Hydroxy-2-methyl-2-butenyl 4-diphosphate + 2 Reduced ferredoxin + 2 H+ <=> Isopentenyl diphosphate + 2 Oxidized ferredoxin + H2O (R05884, EC 1.17.7.4). Catalysed by 4-hydroxy-3-methylbut-2-en-1-yl diphosphate reductase: LM1816_17695.
Step 8: Isopentenyl diphosphate <=> Dimethylallyl diphosphate (R01123, EC 5.3.3.2). Catalysed by isopentenyl-diphosphate Delta-isomerase: fni (LM1816_04738).

[Reaction sequence 2]
Step 1: Dimethylallyl diphosphate + Isopentenyl diphosphate => Geranyl diphosphate. Dimethylallyl diphosphate + Isopentenyl diphosphate <=> Diphosphate + Geranyl diphosphate (R01658, EC 2.5.1.1). Catalysed by geranylgeranyl diphosphate synthase, type II: LM1816_15502.
Step 2: Geranyl diphosphate + Isopentenyl diphosphate => trans,trans-Farnesyl diphosphate. Geranyl diphosphate + Isopentenyl diphosphate <=> Diphosphate + trans,trans-Farnesyl diphosphate (R02003, EC 2.5.1.10). Catalysed by geranylgeranyl diphosphate synthase, type II: LM1816_15502.
Step 3: trans,trans-Farnesyl diphosphate + Isopentenyl diphosphate => Geranylgeranyl diphosphate. trans,trans-Farnesyl diphosphate + Isopentenyl diphosphate <=> Diphosphate + Geranylgeranyl diphosphate (R02061, EC 2.5.1.29). Catalysed by geranylgeranyl diphosphate synthase, type II: LM1816_15502.

[Reaction sequence 3 (genes listed for only part of it)]
Step 1: Acetyl-CoA <=> Acetoacetyl-CoA. 2 Acetyl-CoA <=> CoA + Acetoacetyl-CoA (R00238, EC 2.3.1.9). Catalysed by acetyl-CoA C-acetyltransferase: LM1816_05925.
Step 2: Acetoacetyl-CoA + Acetyl-CoA => (S)-3-Hydroxy-3-methylglutaryl-CoA. (S)-3-Hydroxy-3-methylglutaryl-CoA + CoA <=> Acetyl-CoA + H2O + Acetoacetyl-CoA (R01978, EC 2.3.3.10). Catalysed by hydroxymethylglutaryl-CoA synthase: LM1816_05930.
Step 3: (S)-3-Hydroxy-3-methylglutaryl-CoA => (R)-Mevalonate. Reaction R02082.
Step 4: (R)-Mevalonate => (R)-5-Phosphomevalonate. ATP + (R)-Mevalonate <=> ADP + (R)-5-Phosphomevalonate (R02245, EC 2.7.1.36). Catalysed by mevalonate kinase: mvk (LM1816_03477).
Step 5: (R)-5-Phosphomevalonate => (R)-5-Diphosphomevalonate. ATP + (R)-5-Phosphomevalonate <=> ADP + (R)-5-Diphosphomevalonate (R03245, EC 2.7.4.2). Catalysed by phosphomevalonate kinase: LM1816_03492.
Step 6: (R)-5-Diphosphomevalonate => Isopentenyl diphosphate. ATP + (R)-5-Diphosphomevalonate <=> ADP + Orthophosphate + Isopentenyl diphosphate + CO2 (R01121, EC 4.1.1.33). Catalysed by diphosphomevalonate decarboxylase: mvaD (LM1816_16755).
Step 7: Isopentenyl diphosphate <=> Dimethylallyl diphosphate. Reaction R01123 (fni), as in step 8 of reaction sequence 1.

[Further reactions]
* (S)-3-Hydroxy-3-methylglutaryl-CoA <=> (R)-Mevalonate. (R)-Mevalonate + CoA + 2 NAD+ <=> (S)-3-Hydroxy-3-methylglutaryl-CoA + 2 NADH + 2 H+ (R02081, EC 1.1.1.88). Catalysed by hydroxymethylglutaryl-CoA reductase: LM1816_05003.
* 1-Hydroxy-2-methyl-2-butenyl 4-diphosphate => Dimethylallyl diphosphate. Dimethylallyl diphosphate + 2 Oxidized ferredoxin + H2O <=> 1-Hydroxy-2-methyl-2-butenyl 4-diphosphate + 2 Reduced ferredoxin + 2 H+ (R08210, EC 1.17.7.4). Catalysed by 4-hydroxy-3-methylbut-2-en-1-yl diphosphate reductase: LM1816_17695.
* trans,trans-Farnesyl diphosphate => di-trans,poly-cis-Undecaprenyl diphosphate. trans,trans-Farnesyl diphosphate + 8 Isopentenyl diphosphate <=> di-trans,poly-cis-Undecaprenyl diphosphate + 8 Diphosphate (R06447, EC 2.5.1.31). Catalysed by undecaprenyl diphosphate synthase: LM1816_17805.
* trans,trans-Farnesyl diphosphate => all-trans-Heptaprenyl diphosphate. trans,trans-Farnesyl diphosphate + 4 Isopentenyl diphosphate <=> all-trans-Heptaprenyl diphosphate + 4 Diphosphate (R09247, EC 2.5.1.30). Catalysed by heptaprenyl diphosphate synthase component 1: LM1816_11887; heptaprenyl diphosphate synthase component 2: hepT (LM1816_11877).

Name of this pathway: Terpenoid backbone biosynthesis - Listeria monocytogenes J1-220 (serotype 4b)
KEGG pathway lmoz00900
Class: Metabolism > Metabolism of terpenoids and polyketides

[Modules complete in this genome]
* C10-C20 isoprenoid biosynthesis, bacteria (M00364)
* C5 isoprenoid biosynthesis, non-mevalonate pathway (M00096)
